filtered-Reactions.tbl (DriesClose/Validation-PaRMMoSaHN): salinosporamide A biosynthesis
Organism: an organism or community that the file does not name
12 reactions and 3 genes.

1. Adenosine:phosphate alpha-D-ribosyltransferase (rxn01138_c0), EC 2.4.2.1
   Phosphate + Adenosine <=> Adenine + Ribose 1-phosphate  (cytosol)
   Genes: MAHDIM_05750
   KEGG R01561; MetaNetX MNXR103343

2. Deoxyadenosine:orthophosphate ribosyltransferase (rxn01859_c0), EC 2.4.2.1
   Phosphate + Deoxyadenosine <=> Adenine + deoxyribose-1-phosphate  (cytosol)
   Genes: MAHDIM_05750
   KEGG R02557; MetaNetX MNXR103344

3. Deoxyguanosine:orthophosphate ribosyltransferase (rxn01446_c0), EC 2.4.2.2, 2.4.2.4
   Phosphate + Deoxyguanosine <=> Guanine + deoxyribose-1-phosphate  (cytosol)
   Genes: MAHDIM_05750 or MAHDIM_07850
   KEGG R01969; MetaNetX MNXR103346

4. guanosine:phosphate alpha-D-ribosyltransferase (rxn01548_c0), EC 2.4.2.1
   Phosphate + Guanosine <=> Ribose 1-phosphate + Guanine  (cytosol)
   Genes: MAHDIM_05750
   KEGG R02147; MetaNetX MNXR103345

5. inosine:phosphate alpha-D-ribosyltransferase (rxn01358_c0), EC 2.4.2.1
   Phosphate + Inosine <=> Ribose 1-phosphate + HYXN  (cytosol)
   Genes: MAHDIM_05750
   KEGG R01863; MetaNetX MNXR103347

6. Deoxyinosine:orthophosphate ribosyltransferase (rxn01985_c0), EC 2.4.2.2, 2.4.2.4
   Phosphate + Deoxyinosine <=> HYXN + deoxyribose-1-phosphate  (cytosol)
   Genes: MAHDIM_05750 or MAHDIM_07850
   KEGG R02748; MetaNetX MNXR103348

7. deoxyuridine:orthophosphate 2-deoxy-D-ribosyltransferase (rxn01799_c0), EC 2.4.2.2, 2.4.2.4
   Phosphate + Deoxyuridine <=> Uracil + deoxyribose-1-phosphate  (cytosol)
   Genes: MAHDIM_05750 or MAHDIM_07850
   KEGG R02484; MetaNetX MNXR97818

8. purine-nucleoside:phosphate ribosyltransferase (rxn01684_c0), EC 2.4.2.1
   Phosphate + Nebularine <=> Ribose 1-phosphate + Purine  (cytosol)
   Genes: MAHDIM_05750
   KEGG R08368; MetaNetX MNXR103350

9. Chorismate pyruvatemutase (rxn01256_c0), EC 5.4.99.5
   Chorismate => Prephenate  (cytosol)
   Genes: MAHDIM_09910
   KEGG R01715; MetaNetX MNXR96708

10. N-Ribosylnicotinamide:orthophosphate ribosyltransferase (rxn01646_c0), EC 2.4.2.1
   Phosphate + N-Ribosylnicotinamide => H+ + Ribose 1-phosphate + Nicotinamide  (cytosol)
   Genes: MAHDIM_05750
   KEGG R02294; MetaNetX MNXR103048

11. Nicotinate D-ribonucleoside:orthophosphate ribosyltransferase (rxn01647_c0), EC 2.4.2.1
   Phosphate + Nicotinate D-ribonucleoside => H+ + Ribose 1-phosphate + Niacin  (cytosol)
   Genes: MAHDIM_05750
   KEGG R02295; MetaNetX MNXR102011

12. Xanthosine:orthophosphate ribosyltransferase (rxn01649_c0), EC 2.4.2.1
   Phosphate + Xanthosine => Ribose 1-phosphate + XAN  (cytosol)
   Genes: MAHDIM_05750
   KEGG R02297; MetaNetX MNXR103349